Cardiolipin Biosynthesis CL(18:4(6Z,9Z,12Z,15Z)/14:0/18:4(6Z,9Z,12Z,15Z)/14:0) (SMP0659468)

Organism: Rattus norvegicus
Category: Metabolite Pathway / Metabolic
Propagated by homology from SMP0218935

Description:
Cardiolipin (CL) is an important component of the inner mitochondrial membrane where it constitutes about 20% of the total lipid composition. It is essential for the optimal function of numerous enzymes that are involved in mitochondrial energy metabolism (Wikipedia). Cardiolipin biosynthesis occurs mainly in the mitochondria, but there also exists an alternative synthesis route for CDP-diacylglycerol that takes place in the endoplasmic reticulum. This second route may supplement this pathway. All membrane-localized enzymes are coloured dark green in the image. First, dihydroxyacetone phosphate (or glycerone phosphate) from glycolysis is used by the cytosolic enzyme glycerol-3-phosphate dehydrogenase [NAD(+)] to synthesize sn-glycerol 3-phosphate. Second, the mitochondrial outer membrane enzyme glycerol-3-phosphate acyltransferase esterifies an acyl-group to the sn-1 position of sn-glycerol 3-phosphate to form 1-acyl-sn-glycerol 3-phosphate (lysophosphatidic acid or LPA). Third, the enzyme 1-acyl-sn-glycerol-3-phosphate acyltransferase converts LPA into phosphatidic acid (PA or 1,2-diacyl-sn-glycerol 3-phosphate) by esterifying an acyl-group to the sn-2 position of the glycerol backbone. PA is then transferred to the inner mitochondrial membrane to continue cardiolipin synthesis. Fourth, magnesium-dependent phosphatidate cytidylyltransferase catalyzes the conversion of PA into CDP-diacylglycerol. Fifth, CDP-diacylglycerol--glycerol-3-phosphate 3-phosphatidyltransferase synthesizes phosphatidylglycerophosphate (PGP). Sixth, phosphatidylglycerophosphatase and protein-tyrosine phosphatase dephosphorylates PGP to form phosphatidylglycerol (PG). Last, cardiolipin synthase catalyzes the synthesis of cardiolipin by transferring a phosphatidyl group from a second CDP-diacylglycerol to PG. It requires a divalent metal cation cofactor.

References:
PMID 15057822, PMID 22673903, PMID 15489334, PMID 15632090